Purine metabolism in Blastococcus saxobsidens (strain DD2)
Subsystem of Path2Models BMID000000140950, a genome-scale metabolic model of Blastococcus saxobsidens (strain DD2). It holds 82 reactions and 62 genes.
The model assigns no subsystems; reactions are grouped by the KEGG pathway of their KEGG reaction, so a group may be only a fragment of its pathway. Arrows are two-way because the pipeline did not curate directions.

1. ATP:pyruvate 2-O-phosphotransferase, EC 2.7.1.40
   pyruvate + ATP <-> H(+) + ADP + phosphoenolpyruvate  (intracellular)
   Genes: BLASA_2285 or BLASA_1542 or BLASA_1289 or BLASA_1290 or BLASA_1739
   KEGG R00200

2. GTP:pyruvate 2-O-phosphotransferase, EC 2.7.1.40
   H(+) + pyruvate + GTP <-> H(+) + GDP(2-) + phosphoenolpyruvate  (intracellular)
   Genes: BLASA_2285 or BLASA_1542
   KEGG R00430

3. 2'-Deoxyguanosine 5'-diphosphate:oxidized-thioredoxin 2'-oxidoreductase, EC 1.17.4.1
   thioredoxin + GDP(2-) <-> thioredoxin disulfide + H2O + dGDP  (intracellular)
   Genes: BLASA_3657
   KEGG R02019

4. ATP:dGMP phosphotransferase, EC 2.7.4.12, 2.7.4.8
   dGDP + ADP <-> ATP + dGMP(2-)  (intracellular)
   Genes: BLASA_2369
   KEGG R02090

5. 2'-Deoxyguanosine 5'-monophosphate phosphohydrolase, EC 3.1.3.2, 3.1.3.31, 3.1.3.5, 3.1.3.6, 3.6.1.11
   H2O + dGMP(2-) <-> 2'-deoxyguanosine + phosphate  (intracellular)
   Genes: BLASA_3867
   KEGG R01968

6. Deoxyguanosine:orthophosphate ribosyltransferase, EC 2.4.2.1, 2.4.2.4
   guanine + 2-deoxy-alpha-D-ribose 1-phosphate(2-) <-> 2'-deoxyguanosine + phosphate  (intracellular)
   Genes: BLASA_4177
   KEGG R01969

7. dGTP triphosphohydrolase, EC 3.1.5.1
   H2O + dGTP(3-) <-> H(+) + triphosphate(4-) + 2'-deoxyguanosine  (intracellular)
   Genes: BLASA_2690
   KEGG R01856

8. ATP:deoxyguanosine 5'-phosphotransferase, EC 2.7.1.113, 2.7.1.74
   H(+) + dGMP(2-) + ADP <-> ATP + 2'-deoxyguanosine  (intracellular)
   Genes: BLASA_3867
   KEGG R01967

9. 2'-Deoxyguanosine 5'-triphosphate diphosphohydrolase, EC 3.5.4.25, 3.6.1.-, 3.6.1.19, 3.6.1.23, 3.6.1.55, 3.6.1.56
   H2O + dGTP(3-) <-> H(+) + diphosphate(3-) + dGMP(2-)  (intracellular)
   Genes: BLASA_0781 or BLASA_1176
   KEGG R01855

10. 5-phosphoribosylamine:diphosphate phospho-alpha-D-ribosyltransferase (glutamate-amidating), EC 2.4.2.14
   H2O + L-glutamine zwitterion + 5-phosphoribosyl diphosphate <-> diphosphate(3-) + 5-phosphonato-D-ribosylaminium(1-) + L-glutamate  (intracellular)
   Genes: BLASA_4640
   KEGG R01072

11. Xanthosine-5'-phosphate:L-glutamine amido-ligase (AMP-forming), EC 6.3.4.1, 6.3.5.2
   H2O + 5'-xanthylate(2-) + ATP + L-glutamine zwitterion <-> 2 H(+) + diphosphate(3-) + GMP(3-) + AMP + L-glutamate  (intracellular)
   Genes: BLASA_3842 or BLASA_4235
   KEGG R01231

12. 5'-Phosphoribosylformylglycinamide:L-glutamine amido-ligase (ADP-forming), EC 6.3.5.3
   H2O + ATP + L-glutamine zwitterion + N(2)-formyl-N(1)-(5-phospho-D-ribosyl)glycinamide(2-) <-> H(+) + 2-(Formamido)-N1-(5-prime-phosphoribosyl)acetamidine + ADP + L-glutamate + phosphate  (intracellular)
   Genes: BLASA_4646 or BLASA_4647 or BLASA_4648
   KEGG R04463

13. 2-(Formamido)-N1-(5-phosphoribosyl)acetamidine cyclo-ligase (ADP-forming), EC 6.3.3.1
   H(+) + ATP + 2-(Formamido)-N1-(5-prime-phosphoribosyl)acetamidine <-> H(+) + 5-amino-1-(5-phosphonato-D-ribosyl)imidazol-3-ium + ADP + phosphate  (intracellular)
   Genes: BLASA_4639
   KEGG R04208

14. 5-amino-1-(5-phospho-D-ribosyl)imidazole:carbon-dioxide ligase (ADP-forming), EC 6.3.4.18
   2 H(+) + 5-carboxylatoamino-1-(5-O-phosphonato-D-ribosyl)imidazole(3-) + ADP + phosphate <-> ATP + 5-amino-1-(5-phosphonato-D-ribosyl)imidazol-3-ium + bicarbonate  (intracellular)
   Genes: BLASA_4141
   KEGG R07404

15. Xanthosine-5'-phosphate:ammonia ligase (AMP-forming), EC 6.3.4.1, 6.3.5.2
   2 H(+) + diphosphate(3-) + GMP(3-) + AMP <-> NH4(+) + 5'-xanthylate(2-) + ATP  (intracellular)
   Genes: BLASA_3842 or BLASA_4235
   KEGG R01230

16. Deoxyadenosine aminohydrolase, EC 3.5.4.17, 3.5.4.4
   H(+) + H2O + 2'-deoxyadenosine <-> NH4(+) + 2'-deoxyinosine  (intracellular)
   Genes: BLASA_4190
   KEGG R02556

17. Deoxyinosine:orthophosphate ribosyltransferase, EC 2.4.2.1, 2.4.2.4
   hypoxanthine + 2-deoxy-alpha-D-ribose 1-phosphate(2-) <-> phosphate + 2'-deoxyinosine  (intracellular)
   Genes: BLASA_4177
   KEGG R02748

18. Adenosine aminohydrolase, EC 3.5.4.4
   H(+) + H2O + adenosine <-> NH4(+) + inosine  (intracellular)
   Genes: BLASA_4190
   KEGG R01560

19. Inosine 5'-monophosphate phosphohydrolase, EC 3.1.3.1, 3.1.3.31, 3.1.3.5
   inosine + phosphate <-> IMP(2-) + H2O  (intracellular)
   Genes: BLASA_3867
   KEGG R01126

20. IMP:L-aspartate ligase (GDP-forming), EC 6.3.4.4
   H(+) + IMP(2-) + L-aspartate(1-) + GTP <-> 2 H(+) + GDP(2-) + N(6)-(1,2-dicarboxylatoethyl)-AMP(4-) + phosphate  (intracellular)
   Genes: BLASA_4657
   KEGG R01135

21. N6-(1,2-dicarboxyethyl)AMP AMP-lyase (fumarate-forming), EC 4.3.2.2
   AMP + fumarate(2-) <-> N(6)-(1,2-dicarboxylatoethyl)-AMP(4-)  (intracellular)
   Genes: BLASA_4653
   KEGG R01083

22. ATP:GMP phosphotransferase, EC 2.7.4.8
   H(+) + GMP(3-) + ATP <-> GDP(2-) + ADP  (intracellular)
   Genes: BLASA_2369
   KEGG R00332

23. polyribonucleotide:phosphate guanylyltransferase, EC 2.7.7.8
   A 3'-phosphopolynucleotide + phosphate <-> GDP(2-) + A 3'-phosphopolynucleotide  (intracellular)
   Genes: BLASA_3731
   KEGG R00439

24. polyribonucleotide:phosphate adenylyltransferase, EC 2.7.7.8
   A 3'-phosphopolynucleotide + phosphate <-> A 3'-phosphopolynucleotide + ADP  (intracellular)
   Genes: BLASA_3731
   KEGG R00437

25. ATP:polynucleotide adenylyltransferase, EC 2.7.7.19, 2.7.7.48, 2.7.7.6
   ATP + A 3'-phosphopolynucleotide <-> diphosphate(3-) + A 3'-phosphopolynucleotide  (intracellular)
   Genes: BLASA_2370 or BLASA_4270 or BLASA_4306 or BLASA_4307
   KEGG R00435

26. GTP:RNA guanylyltransferase (DNA-directed), EC 2.7.7.48, 2.7.7.6
   A 3'-phosphopolynucleotide + GTP <-> diphosphate(3-) + A 3'-phosphopolynucleotide  (intracellular)
   Genes: BLASA_2370 or BLASA_4270 or BLASA_4306 or BLASA_4307
   KEGG R00441

27. Deoxyadenosine 5'-triphosphate:DNA deoxynucleotidyltransferase (DNA-directed), EC 2.7.7.7
   diphosphate(3-) + DNA <-> dATP + DNA  (intracellular)
   Genes: BLASA_0003 or BLASA_0477 or BLASA_0569 or BLASA_1570 or BLASA_2115 or BLASA_2250 or BLASA_2296 or BLASA_2866 or BLASA_3490
   KEGG R00375

28. ATP:dADP phosphotransferase, EC 2.7.4.6
   ATP + dADP <-> dATP + ADP  (intracellular)
   Genes: BLASA_1542 or BLASA_2285
   KEGG R01137

29. dATP:pyruvate 2-O-phosphotransferase, EC 2.7.1.40
   pyruvate + dATP <-> H(+) + dADP + phosphoenolpyruvate  (intracellular)
   Genes: BLASA_2285 or BLASA_1542
   KEGG R01138

30. 2'-Deoxyadenosine 5'-diphosphate:oxidized-thioredoxin 2'-oxidoreductase, EC 1.17.4.1
   thioredoxin + ADP <-> thioredoxin disulfide + H2O + dADP  (intracellular)
   Genes: BLASA_3657
   KEGG R02017

31. ATP:dAMP phosphotransferase, EC 2.7.4.11, 2.7.4.3
   dADP + ADP <-> ATP + dAMP  (intracellular)
   Genes: BLASA_4277
   KEGG R01547

32. 2'-Deoxyadenosine 5'-monophosphate phosphohydrolase, EC 3.1.3.5
   H2O + dAMP <-> 2'-deoxyadenosine + phosphate  (intracellular)
   Genes: BLASA_3867
   KEGG R02088

33. Deoxyadenosine:orthophosphate ribosyltransferase, EC 2.4.2.1, 2.4.2.4
   adenine + 2-deoxy-alpha-D-ribose 1-phosphate(2-) <-> 2'-deoxyadenosine + phosphate  (intracellular)
   Genes: BLASA_4177
   KEGG R02557

34. ATP:deoxyadenosine 5'-phosphotransferase, EC 2.7.1.74, 2.7.1.76
   H(+) + dAMP + ADP <-> ATP + 2'-deoxyadenosine  (intracellular)
   Genes: BLASA_3867
   KEGG R02089

35. dGTP:pyruvate 2-O-phosphotransferase, EC 2.7.1.40
   pyruvate + dGTP(3-) <-> H(+) + dGDP + phosphoenolpyruvate  (intracellular)
   Genes: BLASA_2285 or BLASA_1542
   KEGG R01858

36. ATP:dGDP phosphotransferase, EC 2.7.4.6
   H(+) + ATP + dGDP <-> dGTP(3-) + ADP  (intracellular)
   Genes: BLASA_1542 or BLASA_2285
   KEGG R01857

37. Deoxyguanosine 5'-triphosphate:DNA deoxynucleotidyltransferase (DNA-directed), EC 2.7.7.7
   diphosphate(3-) + DNA <-> dGTP(3-) + DNA  (intracellular)
   Genes: BLASA_0003 or BLASA_0477 or BLASA_0569 or BLASA_1570 or BLASA_2115 or BLASA_2250 or BLASA_2296 or BLASA_2866 or BLASA_3490
   KEGG R00376

38. AMP:diphosphate phospho-D-ribosyltransferase, EC 2.4.2.7, 2.4.2.8
   adenine + 5-phosphoribosyl diphosphate <-> diphosphate(3-) + AMP  (intracellular)
   Genes: BLASA_2329
   KEGG R00190

39. IMP:diphosphate phospho-D-ribosyltransferase, EC 2.4.2.8
   hypoxanthine + 5-phosphoribosyl diphosphate <-> diphosphate(3-) + IMP(2-)  (intracellular)
   Genes: BLASA_0575
   KEGG R01132

40. IMP:NAD+ oxidoreductase, EC 1.1.1.205
   H(+) + NADH(2-) + 5'-xanthylate(2-) <-> IMP(2-) + H2O + NAD(+)  (intracellular)
   Genes: BLASA_0257 or BLASA_4236 or BLASA_4237
   KEGG R01130

41. Inosine 5'-triphosphate pyrophosphohydrolase, EC 3.6.1.-, 3.6.1.19, 3.6.1.8
   H2O + ITP(3-) <-> H(+) + diphosphate(3-) + IMP(2-)  (intracellular)
   Genes: BLASA_0781 or BLASA_1176
   KEGG R00720

42. IMP 1,2-hydrolase (decyclizing), EC 2.1.2.3, 3.5.4.10
   IMP(2-) + H2O <-> 5-formamido-1-(5-phospho-D-ribosyl)imidazole-4-carboxamide(2-)  (intracellular)
   Genes: BLASA_4214
   KEGG R01127

43. 10-Formyltetrahydrofolate:5'-phosphoribosyl-5-amino-4-imidazolecarboxamide formyltransferase, EC 2.1.2.3
   10-formyltetrahydrofolate(2-) + 5-amino-1-(5-phospho-D-ribosyl)imidazole-4-carboxamide(2-) <-> 5-formamido-1-(5-phospho-D-ribosyl)imidazole-4-carboxamide(2-) + (6S)-5,6,7,8-tetrahydrofolate  (intracellular)
   Genes: BLASA_4214 or BLASA_4215
   KEGG R04560

44. 5-formaminoimidazole-4-carboxamide-1-beta-D-ribofuranosyl 5'-monophosphate synthetase, EC 6.3.4.-
   ATP + 5-amino-1-(5-phospho-D-ribosyl)imidazole-4-carboxamide(2-) + formate <-> 5-formamido-1-(5-phospho-D-ribosyl)imidazole-4-carboxamide(2-) + ADP + phosphate  (intracellular)
   Genes: BLASA_4214
   KEGG R06975

45. 10-Formyltetrahydrofolate:5'-phosphoribosylglycinamide formyltransferase, EC 2.1.2.2
   H(+) + N(2)-formyl-N(1)-(5-phospho-D-ribosyl)glycinamide(2-) + (6S)-5,6,7,8-tetrahydrofolate <-> 10-formyltetrahydrofolate(2-) + N(1)-(5-phospho-D-ribosyl)glycinamide(1-)  (intracellular)
   Genes: BLASA_4215 or BLASA_4214
   KEGG R04325

46. 5-Phospho-D-ribosylamine:glycine ligase (ADP-forming), EC 6.3.4.13
   H(+) + N(1)-(5-phospho-D-ribosyl)glycinamide(1-) + ADP + phosphate <-> glycine + ATP + 5-phosphonato-D-ribosylaminium(1-)  (intracellular)
   Genes: BLASA_4655
   KEGG R04144

47. 5'-Inosinate phosphoribohydrolase, EC 3.2.2.12
   hypoxanthine + D-ribose 5-phosphate <-> IMP(2-) + H2O  (intracellular)
   Genes: BLASA_0575
   KEGG R01128

48. XMP:pyrophosphate phosphoribosyltransferase, EC 2.4.2.22, 2.4.2.8
   9H-xanthine + 5-phosphoribosyl diphosphate <-> diphosphate(3-) + 5'-xanthylate(2-)  (intracellular)
   Genes: BLASA_0575
   KEGG R02142

49. GMP:diphosphate 5-phospho-alpha-D-ribosyltransferase, EC 2.4.2.22, 2.4.2.7, 2.4.2.8
   guanine + 5-phosphoribosyl diphosphate <-> diphosphate(3-) + GMP(3-)  (intracellular)
   Genes: BLASA_0575 or BLASA_2329
   KEGG R01229

50. Guanosine 5'-monophosphate phosphohydrolase, EC 3.1.3.1, 3.1.3.2, 3.1.3.25, 3.1.3.31, 3.1.3.5, 3.1.3.6, 3.6.1.11
   guanosine + phosphate <-> GMP(3-) + H2O  (intracellular)
   Genes: BLASA_3867
   KEGG R01227

51. GTP diphosphohydrolase (diphosphate-forming), EC 3.5.4.25, 3.6.1.19, 3.6.1.55, 3.6.1.8, 3.6.1.9
   H2O + GTP <-> H(+) + diphosphate(3-) + GMP(3-)  (intracellular)
   Genes: BLASA_0781 or BLASA_1176
   KEGG R00426

52. ATP:sulfate adenylyltransferase, EC 2.7.7.4
   H(+) + ATP + sulfate <-> diphosphate(3-) + adenosine 5'-phosphosulfate  (intracellular)
   Genes: BLASA_4555 or BLASA_4556
   KEGG R00529

53. ATP:adenylylsulfate 3'-phosphotransferase, EC 2.7.1.25
   H(+) + 3'-phosphoadenosine-5'-phosphosulfate + ADP <-> adenosine 5'-phosphosulfate + ATP  (intracellular)
   Genes: BLASA_4556 or BLASA_4554
   KEGG R00509

54. XTP pyrophosphohydrolase, EC 3.6.1.-, 3.6.1.19
   H(+) + diphosphate(3-) + 5'-xanthylate(2-) <-> XTP(3-) + H2O  (intracellular)
   Genes: BLASA_0781 or BLASA_1176
   KEGG R02720

55. 2'-Deoxyinosine-5'-triphosphate pyrophosphohydrolase, EC 3.6.1.-, 3.6.1.19
   dITP + H2O <-> H(+) + diphosphate(3-) + dIMP  (intracellular)
   Genes: BLASA_0781 or BLASA_1176
   KEGG R03531

56. 1-(5'-Phosphoribosyl)-5-amino-4-imidazolecarboxamide:pyrophosphate phosphoribosyltransferase, EC 2.4.2.7
   5-phosphoribosyl diphosphate + 5-amino-4-imidazolecarboxyamide <-> diphosphate(3-) + 5-amino-1-(5-phospho-D-ribosyl)imidazole-4-carboxamide(2-)  (intracellular)
   Genes: BLASA_2329
   KEGG R04378

57. 1-(5'-Phosphoribosyl)-5-amino-4-(N-succinocarboxamide)-imidazole AMP-lyase, EC 4.3.2.2
   (2S)-2-[5-amino-1-(5-O-phosphonato-beta-D-ribosyl)imidazole-4-carboxamido]succinate <-> 5-amino-1-(5-phospho-D-ribosyl)imidazole-4-carboxamide(2-) + fumarate(2-)  (intracellular)
   Genes: BLASA_4653
   KEGG R04559

58. Xanthosine 5'-phosphate phosphohydrolase, EC 3.1.3.5
   H2O + 5'-xanthylate(2-) <-> xanthosine + phosphate  (intracellular)
   Genes: BLASA_3867
   KEGG R02719

59. Xanthosine:orthophosphate ribosyltransferase, EC 2.4.2.-, 2.4.2.1
   9H-xanthine + alpha-D-ribose 1-phosphate(2-) <-> xanthosine + phosphate  (intracellular)
   Genes: BLASA_4177
   KEGG R02297

60. hypoxanthine:NAD+ oxidoreductase, EC 1.1.1.204, 1.17.1.4
   H2O + hypoxanthine + NAD(+) <-> H(+) + NADH(2-) + 9H-xanthine  (intracellular)
   Genes: BLASA_2903 or BLASA_2904 or BLASA_2905
   KEGG R01768

61. xanthine:NAD+ oxidoreductase, EC 1.1.1.204, 1.17.1.4
   H(+) + NADH(2-) + 7,9-dihydro-1H-purine-2,6,8(3H)-trione <-> 9H-xanthine + H2O + NAD(+)  (intracellular)
   Genes: BLASA_2903 or BLASA_2904 or BLASA_2905
   KEGG R02103

62. Hypoxanthine:oxygen oxidoreductase, EC 1.17.1.4, 1.17.3.2, 1.2.3.11
   H2O + hypoxanthine + dioxygen <-> 9H-xanthine + hydrogen peroxide  (intracellular)
   Genes: BLASA_2903 or BLASA_2904 or BLASA_2905
   KEGG R01769

63. Xanthine:oxygen oxidoreductase, EC 1.17.3.2
   hydrogen peroxide + 7,9-dihydro-1H-purine-2,6,8(3H)-trione <-> 9H-xanthine + H2O + dioxygen  (intracellular)
   Genes: BLASA_2903 or BLASA_2904 or BLASA_2905
   KEGG R02107

64. ATP:GDP phosphotransferase, EC 2.7.4.6, 2.7.4.8
   H(+) + GTP + ADP <-> ATP + GDP(2-)  (intracellular)
   Genes: BLASA_1542 or BLASA_2285
   KEGG R00330

65. inosine:phosphate alpha-D-ribosyltransferase, EC 2.4.2.1, 2.4.2.15, 2.4.2.44
   hypoxanthine + alpha-D-ribose 1-phosphate(2-) <-> inosine + phosphate  (intracellular)
   Genes: BLASA_4177
   KEGG R01863

66. ATP:carbamate phosphotransferase, EC 2.7.2.2
   2 H(+) + carbamoyl phosphate(2-) + ADP <-> CO(2) + NH4(+) + ATP  (intracellular)
   Genes: BLASA_0155
   KEGG R00150

67. ATP:D-ribose-5-phosphate diphosphotransferase, EC 2.7.6.1
   H(+) + AMP + 5-phosphoribosyl diphosphate <-> ATP + D-ribose 5-phosphate  (intracellular)
   Genes: BLASA_0762
   KEGG R01049

68. D-Ribose 1,5-phosphomutase, EC 5.4.2.2, 5.4.2.7
   alpha-D-ribose 1-phosphate(2-) <-> D-ribose 5-phosphate  (intracellular)
   Genes: BLASA_5007
   KEGG R01057

69. ADP-ribose ribophosphohydrolase, EC 3.6.1.-, 3.6.1.13, 3.6.1.21, 3.6.1.53
   H2O + ADP-D-ribose <-> 2 H(+) + AMP + D-ribose 5-phosphate  (intracellular)
   Genes: BLASA_2492
   KEGG R01054

70. 1-(5-Phosphoribosyl)-5-amino-4-carboxyimidazole:L-aspartate ligase (ADP-forming), EC 6.3.2.6
   H(+) + (2S)-2-[5-amino-1-(5-O-phosphonato-beta-D-ribosyl)imidazole-4-carboxamido]succinate + ADP + phosphate <-> ATP + L-aspartate(1-) + 5-amino-1-(5-phosphonato-D-ribosyl)imidazole-4-carboxylate  (intracellular)
   Genes: BLASA_4652
   KEGG R04591

71. 5-carboxyamino-1-(5-phospho-D-ribosyl)imidazole carboxymutase, EC 5.4.99.18
   5-amino-1-(5-phosphonato-D-ribosyl)imidazole-4-carboxylate <-> 5-carboxylatoamino-1-(5-O-phosphonato-D-ribosyl)imidazole(3-)  (intracellular)
   Genes: BLASA_4140
   KEGG R07405

72. ATP:ADP phosphatransferase, EC 2.4.2.12, 2.7.4.6, 3.6.4.10
   ATP + ADP <-> ATP + ADP  (intracellular)
   Genes: BLASA_1542 or BLASA_2285
   KEGG R00124

73. ATP:AMP phosphotransferase, EC 2.7.4.3
   AMP + ATP <-> 2 ADP  (intracellular)
   Genes: BLASA_4277
   KEGG R00127

74. ATP:adenosine 5'-phosphotransferase, EC 2.7.1.20, 2.7.1.74
   H(+) + AMP + ADP <-> adenosine + ATP  (intracellular)
   Genes: BLASA_2175 or BLASA_3867
   KEGG R00185

75. Adenosine 5'-monophosphate phosphohydrolase, EC 3.1.3.1, 3.1.3.2, 3.1.3.31, 3.1.3.5, 3.1.3.6, 3.6.1.11, 3.6.1.5, 3.6.1.9
   adenosine + phosphate <-> AMP + H2O  (intracellular)
   Genes: BLASA_3867 or BLASA_2175
   KEGG R00183

76. Adenosine:phosphate alpha-D-ribosyltransferase, EC 2.4.2.1, 2.4.2.28
   adenosine + phosphate <-> adenine + alpha-D-ribose 1-phosphate(2-)  (intracellular)
   Genes: BLASA_4177
   KEGG R01561

77. Adenosine ribohydrolase, EC 3.2.2.1, 3.2.2.7, 3.2.2.8
   H2O + adenosine <-> adenine + beta-D-ribose  (intracellular)
   Genes: BLASA_4177
   KEGG R01245

78. guanosine:phosphate alpha-D-ribosyltransferase, EC 2.4.2.1, 2.4.2.15
   guanine + alpha-D-ribose 1-phosphate(2-) <-> guanosine + phosphate  (intracellular)
   Genes: BLASA_4177
   KEGG R02147

79. ATP:IDP phosphotransferase, EC 2.7.4.6
   H(+) + ATP + IDP <-> ITP(3-) + ADP  (intracellular)
   Genes: BLASA_1542
   KEGG R00722

80. guanosine 3'-diphosphate 5'-triphosphate 5'-phosphohydrolase, EC 3.6.1.11, 3.6.1.40
   2 H(+) + guanosine 3',5'-bis(diphosphate) + phosphate <-> H(+) + guanosine 3'-diphosphate 5'-triphosphate + H2O  (intracellular)
   Genes: BLASA_0788 or BLASA_4493
   KEGG R03409

81. ATP:GTP 3'-diphosphotransferase, EC 2.7.6.5
   H(+) + AMP + guanosine 3'-diphosphate 5'-triphosphate <-> ATP + GTP  (intracellular)
   Genes: BLASA_2330
   KEGG R00429

82. ATP:dIDP phosphotransferase, EC 2.7.4.6
   dIDP + ATP <-> dITP + ADP  (intracellular)
   Genes: BLASA_1542
   KEGG R03530